Cardiolipin Biosynthesis CL(i-14:0/i-14:0/18:2(9Z,11Z)/a-25:0) (SMP0062297, PW063249)

Organism: Homo sapiens
Category: Disease

Summary
Cardiolipin (CL) is an important component of the inner mitochondrial membrane where it constitutes about 20% of the total lipid composition. It is essential for the optimal function of numerous enzymes that are involved in mitochondrial energy metabolism. (Wikipedia) Cardiolipin biosynthesis occurs mainly in the mitochondria, but there also exists an alternative synthesis route for CDP-diacylglycerol that takes place in the endoplasmic reticulum. This second route may supplement this pathway. All membrane-localized enzymes are coloured dark green in the image. First, dihydroxyacetone phosphate (or glycerone phosphate) from glycolysis is used by the cytosolic enzyme glycerol-3-phosphate dehydrogenase [NAD(+)] to synthesize sn-glycerol 3-phosphate. Second, the mitochondrial outer membrane enzyme glycerol-3-phosphate acyltransferase esterifies an acyl-group to the sn-1 position of sn-glycerol 3-phosphate to form 1-acyl-sn-glycerol 3-phosphate (lysophosphatidic acid or LPA). Third, the enzyme 1-acyl-sn-glycerol-3-phosphate acyltransferase converts LPA into phosphatidic acid (PA or 1,2-diacyl-sn-glycerol 3-phosphate) by esterifying an acyl-group to the sn-2 position of the glycerol backbone. PA is then transferred to the inner mitochondrial membrane to continue cardiolipin synthesis. Fourth, magnesium-dependent phosphatidate cytidylyltransferase catalyzes the conversion of PA into CDP-diacylglycerol. Fifth, CDP-diacylglycerol--glycerol-3-phosphate 3-phosphatidyltransferase synthesizes phosphatidylglycerophosphate (PGP). Sixth, phosphatidylglycerophosphatase and protein-tyrosine phosphatase dephosphorylates PGP to form phosphatidylglycerol (PG). Last, cardiolipin synthase catalyzes the synthesis of cardiolipin by transferring a phosphatidyl group from a second CDP-diacylglycerol to PG. It requires a divalent metal cation cofactor. Newly synthesized cardiolipins undergo remodeling, a process carried out by the enzyme tafazzin. A mutated tafazzin gene disrupts this post-synthetic remodeling and causes Barth syndrome (BTHS), an X-linked human disease (PMID: 16973164). BTHS patients seem to lack acyl specificity and consequently, many potential cardiolipin species can exist (PMID: 16226238).

Proteins
Phosphatidate cytidylyltransferase 2 (CDS2, O95674); Cardiolipin synthase (CRLS1, Q9UJA2); CDP-diacylglycerol--glycerol-3-phosphate 3-phosphatidyltransferase, mitochondrial (PGS1, Q32NB8); Glycerol-3-phosphate acyltransferase 1, mitochondrial (GPAM, Q9HCL2); Glycerol-3-phosphate dehydrogenase [NAD(+)], cytoplasmic (GPD1, P21695); Phosphatidylglycerophosphatase and protein-tyrosine phosphatase 1 (PTPMT1, Q8WUK0); 1-acyl-sn-glycerol-3-phosphate acyltransferase epsilon (AGPAT5, Q9NUQ2)

Metabolites
CDP-DG(18:2(9Z,11Z)/a-25:0); CDP-DG(i-14:0/i-14:0); CL(i-14:0/i-14:0/18:2(9Z,11Z)/a-25:0); Coenzyme A; Cytidine monophosphate; Cytidine triphosphate; Dihydroxyacetone phosphate; Glycerol 3-phosphate; Hydrogen Ion; Isotetradecanoyl-CoA; LPA(i-14:0/0:0); NAD; NADH; PA(i-14:0/i-14:0); PG(i-14:0/i-14:0); PGP(i-14:0/i-14:0); Phosphate; Pyrophosphate; Water

Reactions and transport
1. NADH + Dihydroxyacetone phosphate + Hydrogen Ion => NAD + Glycerol 3-phosphate; catalysed by Glycerol-3-phosphate dehydrogenase [NAD(+)], cytoplasmic (GPD1)
2. Isotetradecanoyl-CoA + Glycerol 3-phosphate => Coenzyme A + LPA(i-14:0/0:0); catalysed by Glycerol-3-phosphate acyltransferase 1, mitochondrial (GPAM)
3. LPA(i-14:0/0:0) + Isotetradecanoyl-CoA => Coenzyme A + PA(i-14:0/i-14:0); catalysed by 1-acyl-sn-glycerol-3-phosphate acyltransferase epsilon (AGPAT5)
4. PA(i-14:0/i-14:0) + Cytidine triphosphate => CDP-DG(i-14:0/i-14:0) + Pyrophosphate; catalysed by Phosphatidate cytidylyltransferase 2 (CDS2); EC 2.7.7.41
5. CDP-DG(i-14:0/i-14:0) + Glycerol 3-phosphate => Cytidine monophosphate + PGP(i-14:0/i-14:0); catalysed by CDP-diacylglycerol--glycerol-3-phosphate 3-phosphatidyltransferase, mitochondrial (PGS1); EC 2.7.8.5
6. PGP(i-14:0/i-14:0) + Water => PG(i-14:0/i-14:0) + Phosphate; catalysed by Phosphatidylglycerophosphatase and protein-tyrosine phosphatase 1 (PTPMT1)
7. CDP-DG(18:2(9Z,11Z)/a-25:0) + PG(i-14:0/i-14:0) => Cytidine monophosphate + CL(i-14:0/i-14:0/18:2(9Z,11Z)/a-25:0); catalysed by Cardiolipin synthase (CRLS1)

Linked pathways
Glycolysis via Dihydroxyacetone phosphate

References
PMID 16678169, PMID 21173190, PMID 22409430, PMID 18238778, PMID 16460752, PMID 24549054, PMID 7772607, PMID 14702039, PMID 17974005